One subsystem of EMBL GEMs Pseudomonas alcaligenes NEB 585, a genome-scale metabolic model of Pseudomonas alcaligenes NEB 585: 5 reactions and 5 genes.
The model file names no subsystems; reactions are grouped by the subsystem or pathway that their identifiers have in BiGG, VMH, KEGG or MetaCyc, so a group may be only a fragment of its pathway.

reaction | equation | compartment | EC | gene rule | PMID
Adenosine 5'-phosphosulfate reductase; | Adenosine 5'-phosphosulfate + Reduced thioredoxin -> AMP + 2 H+ + Sulfite + Oxidized thioredoxin | cytosol | 1.8.4.10 | WP_061904386.1 | -
Sulfite reductase (NADPH2) | 5 H+ + 3 NADPH + Sulfite -> 3 H2O + Hydrogen sulfide + 3 NADP+ | cytosol | 1.8.1.2 | WP_061904166.1 and WP_061905442.1 | -
FMNH2 dependent monooxygenase | Reduced FMN + O2 + Taurine -> Aminoacetaldehyde + FMN + H+ + H2O + Sulfite | cytosol | - | WP_061902978.1 | -
Aminoacetaldehyde oxidation | Aminoacetaldehyde + H2O + NAD+ -> Glycine + 2 H+ + NADH | cytosol | - | WP_061905122.1 | -
Metanesulfonate reductase  NADPH2 | 3 H2O + 3 NADP+ + Methanethiol <-> 4 H+ + Methanesulfonate + 3 NADPH | cytosol | 1.8.2.2 | - | -

Subsystem: Sulfur metabolism